Path2Models BMID000000142760: D-Glutamine and D-glutamate metabolism
Organism: Mycobacterium massiliense str. GO 06
6 reactions and 11 genes.
The model assigns no subsystems; reactions are grouped by the KEGG pathway of their KEGG reaction, so a group may be only a fragment of its pathway. Arrows are two-way because the pipeline did not curate directions.

- H(+) + ADP + phosphate + UDP-N-acetylmuramoyl-L-alanyl-D-glutamate(4-) <=> UDP-N-acetylmuramoyl-L-alaninate(3-) + ATP + D-glutamate in the intracellular. UDP-N-acetylmuramoyl-L-alanine:D-glutamate ligase(ADP-forming) (EC 6.3.2.9), encoded by MYCMA_1051.
- L-glutamate <=> D-glutamate in the intracellular. glutamate racemase (EC 5.1.1.3), encoded by MYCMA_0805.
- H(+) + UDP-N-acetylmuramoyl-L-alaninate(3-) + ADP + phosphate <=> ATP + L-alanine zwitterion + UDP-N-acetyl-alpha-D-muramate in the intracellular. UDP-N-acetylmuramate:L-alanine ligase (ADP-forming) (EC 6.3.2.8), encoded by MYCMA_1054.
- H2O + L-glutamine zwitterion <=> NH4(+) + L-glutamate in the intracellular. L-Glutamine amidohydrolase (EC 1.4.1.13, 1.4.7.1, 3.5.1.2, 3.5.1.38, 4.3.3.6, 6.3.5.4, 6.3.5.5), encoded by MYCMA_0997 or MYCMA_1004.
- H2O + NAD(+) + L-glutamate <=> H(+) + NADH(2-) + NH4(+) + 2-oxoglutarate in the intracellular. L-glutamate:NAD+ oxidoreductase (deaminating) (EC 1.4.1.2, 1.4.1.3, 1.4.1.4), encoded by MYCMA_0421 or MYCMA_0855 or MYCMA_2095 or MYCMA_0057 or MYCMA_0058 or MYCMA_1350.
- H2O + NADP(+) + L-glutamate <=> H(+) + NH4(+) + 2-oxoglutarate + NADPH in the intracellular. L-Glutamate:NADP+ oxidoreductase (deaminating) (EC 1.4.1.13, 1.4.1.2, 1.4.1.3, 1.4.1.4), encoded by MYCMA_2095 or MYCMA_0057 or MYCMA_0058 or MYCMA_0421 or MYCMA_0855 or MYCMA_1350.

Genes: MYCMA_0421, MYCMA_0855, MYCMA_2095, MYCMA_0057, MYCMA_0058, MYCMA_1350, MYCMA_1054, MYCMA_1051, MYCMA_0805, MYCMA_0997, MYCMA_1004